One subsystem of PR_BF_Cellulose (itsamit/BovineGut), a genome-scale metabolic model of an organism or community that the file does not name: 69 reactions and 22 genes.
The model file names no subsystems; reactions are grouped by the subsystem or pathway that their identifiers have in BiGG, VMH, KEGG or MetaCyc, so a group may be only a fragment of its pathway.

1. Palmitate:CoA ligase (AMP-forming), EC 6.2.1.3
   ATP + CoA + Palmitate → PPi + AMP + H+ + Palmitoyl-CoA  (c0bf)
   Genes: fig|6666666.1032887.peg.946 or fig|6666666.1032887.peg.417 or fig|6666666.1032887.peg.2932 or fig|6666666.1032887.peg.2685 or fig|6666666.1032887.peg.2211 or fig|6666666.1032887.peg.1864 or fig|6666666.1032887.peg.3897

2. Acyl carrier protein acetyltransferase
   hexadecanoyl-acp + CoA + H+ ⇌ Palmitoyl-CoA + ACP  (c0bf)
   Genes: fig|6666666.1032887.peg.3208

3. Malonyl CoA acyl carrier protein S malonyltransferase, EC 2.3.1.39, 2.3.1.85, 2.3.1.86
   H+ + Malonyl-CoA + ACP ⇌ CoA + Malonyl-acyl-carrierprotein-  (c0bf)
   Genes: fig|6666666.1032887.peg.3208

4. butyryl acyl carrier protein malonyl acyl carrier protein C acyltransferase decarboxylating, EC 2.3.1.179, 2.3.1.180, 2.3.1.41
   Butyryl-ACP + Malonyl-acyl-carrierprotein- → 3-Oxohexanoyl-[acp] + CO2 + ACP  (c0bf)
   Genes: (fig|6666666.1032887.peg.3210) and (fig|6666666.1032887.peg.3206)

5. (3R)-3-Hydroxyhexanoyl-[acyl-carrier-protein]:NADP+ oxidoreductase, EC 1.1.1.100, 2.3.1.85, 2.3.1.86
   NADP + D-3-Hydroxyhexanoyl-[acp] ⇌ NADPH + 3-Oxohexanoyl-[acp]  (c0bf)

6. acetyl-CoA:[acyl-carrier-protein] S-acetyltransferase, EC 2.3.1.179, 2.3.1.180, 2.3.1.38
   Acetyl-CoA + ACP ⇌ CoA + Acetyl-ACP  (c0bf)
   Genes: (fig|6666666.1032887.peg.3206) and (fig|6666666.1032887.peg.3210)

7. Acyl acyl carrier protein malonyl acyl carrier protein C acyltransferase decarboxylating, EC 2.3.1.179, 2.3.1.180, 2.3.1.41
   Acetyl-ACP + Malonyl-acyl-carrierprotein- → Acetoacetyl-ACP + CO2 + ACP  (c0bf)
   Genes: (fig|6666666.1032887.peg.3210) and (fig|6666666.1032887.peg.3206)

8. (3R)-3-Hydroxybutanoyl-[acyl-carrier protein]:NADP+ oxidoreductase, EC 1.1.1.100, 2.3.1.85, 2.3.1.86
   NADP + (R)-3-Hydroxybutanoyl-[acyl-carrier protein] ⇌ NADPH + Acetoacetyl-ACP  (c0bf)

9. rxn11700, EC 3.1.2.14
   Stearoyl-[acyl-carrier protein] + H2O ⇌ H+ + ocdca + ACP  (c0bf)

10. hexanoyl acyl carrier protein malonyl acyl carrier protein C acyltransferase decarboxylating, EC 2.3.1.179, 2.3.1.180, 2.3.1.41
   Hexanoyl-ACP + H+ + Malonyl-acyl-carrierprotein- → 3-oxooctanoyl-acp + CO2 + ACP  (c0bf)
   Genes: (fig|6666666.1032887.peg.3206) and (fig|6666666.1032887.peg.3210)

11. (3R)-3-Hydroxyoctanoyl-[acyl-carrier-protein]:NADP+ oxidoreductase, EC 1.1.1.100, 2.3.1.85, 2.3.1.86
   NADP + (R)-3-Hydroxyoctanoyl-[acyl-carrier protein] ⇌ NADPH + H+ + 3-oxooctanoyl-acp  (c0bf)

12. Decanoyl acyl carrier protein malonyl acyl carrier protein C acyltransferase decarboxylating, EC 2.3.1.179, 2.3.1.180, 2.3.1.41
   Decanoyl-ACP + Malonyl-acyl-carrierprotein- → 3-oxododecanoyl-acp + CO2 + ACP  (c0bf)
   Genes: (fig|6666666.1032887.peg.3206) and (fig|6666666.1032887.peg.3210)

13. (3R)-3-Hydroxydodecanoyl-[acyl-carrier-protein]:NADP+ oxidoreductase, EC 1.1.1.100, 2.3.1.85, 2.3.1.86
   NADP + D-3-Hydroxydodecanoyl-[acp] ⇌ NADPH + 3-oxododecanoyl-acp  (c0bf)

14. dodecanoyl acyl carrier protein malonyl acyl carrier protein C acyltransferase decarboxylating, EC 2.3.1.179, 2.3.1.180, 2.3.1.41
   Dodecanoyl-ACP + Malonyl-acyl-carrierprotein- → 3-oxotetradecanoyl-acp + CO2 + ACP  (c0bf)
   Genes: (fig|6666666.1032887.peg.3206) and (fig|6666666.1032887.peg.3210)

15. (3R)-3-Hydroxytetradecanoyl-[acyl-carrier-protein]:NADP+ oxidoreductase, EC 1.1.1.100, 2.3.1.85, 2.3.1.86
   NADP + HMA ⇌ NADPH + 3-oxotetradecanoyl-acp  (c0bf)

16. Tetradecanoyl acyl carrier protein malonyl acyl carrier protein C acyltransferase decarboxylating, EC 2.3.1.179, 2.3.1.180, 2.3.1.41
   Myristoyl-ACP + Malonyl-acyl-carrierprotein- → 3-oxohexadecanoyl-acp + CO2 + ACP  (c0bf)
   Genes: (fig|6666666.1032887.peg.3206) and (fig|6666666.1032887.peg.3210)

17. (3R)-3-Hydroxypalmitoyl-[acyl-carrier-protein]:NADP+ oxidoreductase, EC 1.1.1.100, 2.3.1.85, 2.3.1.86
   NADP + 2 H+ + R-3-hydroxypalmitoyl-acyl-carrierprotein- ⇌ NADPH + 3-oxohexadecanoyl-acp  (c0bf)

18. Octanoyl acyl carrier protein malonyl acyl carrier protein C acyltransferase decarboxylating, EC 2.3.1.179, 2.3.1.180, 2.3.1.41
   Octanoyl-ACP + Malonyl-acyl-carrierprotein- → 3-oxodecanoyl-acp + CO2 + ACP  (c0bf)
   Genes: (fig|6666666.1032887.peg.3210) and (fig|6666666.1032887.peg.3206)

19. (3R)-3-Hydroxydecanoyl-[acyl-carrier-protein]:NADP+ oxidoreductase, EC 1.1.1.100, 2.3.1.85, 2.3.1.86
   NADPH + H+ + 3-oxodecanoyl-acp → NADP + (R)-3-Hydroxydecanoyl-[acyl-carrier protein]  (c0bf)

20. (3R)-3-Hydroxybutanoyl-[acyl-carrier-protein] hydro-lyase, EC 2.3.1.85, 2.3.1.86, 4.2.1.58
   (R)-3-Hydroxydecanoyl-[acyl-carrier protein] ⇌ H2O + H+ + (2E)-Decenoyl-[acp]  (c0bf)

21. Decanoyl-[acyl-carrier protein]:malonyl-CoA C-acyltransferase(decarboxylating, oxoacyl- and enoyl-reducing), EC 1.3.1.9, 2.3.1.86
   (2E)-Decenoyl-[acp] + NADH + 2 H+ → NAD + Decanoyl-ACP  (c0bf)

22. 3oxoacyl-acp synthase (c18:0), EC 2.3.1.-, 2.3.1.179, 2.3.1.41
   H+ + hexadecanoyl-acp + Malonyl-acyl-carrierprotein- → CO2 + ACP + 3-Oxostearoyl-[acp]  (c0bf)

23. 3oxoacyl-acp reductase (c18:0), EC 1.1.1.100
   3-Oxostearoyl-[acp] + NADPH + H+ ⇌ NADP + 3-Hydroxystearoyl-[acp]  (c0bf)

24. 3hydroxyacyl-acp dehydratase (c18:0), EC 4.2.1.-
   3-Hydroxystearoyl-[acp] ⇌ H2O + (2E)-Octadecenoyl-[acp]  (c0bf)

25. rxn07579, EC 1.3.1.-, 1.3.1.9
   (2E)-Octadecenoyl-[acp] + NADH + H+ → NAD + Stearoyl-[acyl-carrier protein]  (c0bf)

26. FabH, EC 2.3.1.180
   Acetyl-CoA + Malonyl-acyl-carrierprotein- → CoA + CO2 + Acetoacetyl-ACP  (c0bf)

27. Acetyl-CoA:carbon-dioxide ligase (ADP-forming), EC 6.4.1.2
   ATP + Acetyl-CoA + H2CO3 ⇌ ADP + Phosphate + H+ + Malonyl-CoA  (c0bf)
   Genes: fig|6666666.1032887.peg.2332

28. (3R)-3-Hydroxypalmitoyl-[acyl-carrier-protein] hydro-lyase, EC 2.3.1.85, 2.3.1.86, 4.2.1.61
   R-3-hydroxypalmitoyl-acyl-carrierprotein- + 2 H+ ⇌ H2O + (2E)-Hexadecenoyl-[acp]  (c0bf)

29. Hexadecanoyl-[acyl-carrier protein]:malonyl-CoA C-acyltransferase(decarboxylating, oxoacyl- and enoyl-reducing), EC 1.3.1.9, 2.3.1.86
   (2E)-Hexadecenoyl-[acp] + NADH + H+ → NAD + hexadecanoyl-acp  (c0bf)

30. (3R)-3-Hydroxypalmitoyl-[acyl-carrier-protein] hydro-lyase, EC 2.3.1.85, 2.3.1.86, 4.2.1.59
   HMA ⇌ H2O + (2E)-Tetradecenoyl-[acp]  (c0bf)

31. Tetradecanoyl-[acyl-carrier protein]:malonyl-CoA C-acyltransferase(decarboxylating, oxoacyl- and enoyl-reducing), EC 1.3.1.9, 2.3.1.86
   (2E)-Tetradecenoyl-[acp] + NADH + 2 H+ → NAD + Myristoyl-ACP  (c0bf)

32. (3R)-3-Hydroxybutanoyl-[acyl-carrier-protein] hydro-lyase, EC 2.3.1.85, 2.3.1.86, 4.2.1.58
   D-3-Hydroxydodecanoyl-[acp] ⇌ H2O + (2E)-Dodecenoyl-[acp]  (c0bf)

33. Dodecanoyl-[acyl-carrier protein]:malonyl-CoA C-acyltransferase(decarboxylating, oxoacyl- and enoyl-reducing), EC 1.3.1.9, 2.3.1.86
   (2E)-Dodecenoyl-[acp] + NADH + 2 H+ → NAD + Dodecanoyl-ACP  (c0bf)

34. (3R)-3-Hydroxybutanoyl-[acyl-carrier-protein] hydro-lyase, EC 2.3.1.85, 2.3.1.86, 4.2.1.58
   (R)-3-Hydroxyoctanoyl-[acyl-carrier protein] ⇌ H2O + (2E)-Octenoyl-[acp]  (c0bf)

35. Octanoyl-[acyl-carrier protein]:malonyl-CoA C-acyltransferase(decarboxylating, oxoacyl- and enoyl-reducing), EC 1.3.1.9, 2.3.1.86
   (2E)-Octenoyl-[acp] + NADH + H+ → NAD + Octanoyl-ACP  (c0bf)

36. (3R)-3-Hydroxybutanoyl-[acyl-carrier-protein] hydro-lyase, EC 2.3.1.85, 2.3.1.86, 4.2.1.58
   D-3-Hydroxyhexanoyl-[acp] ⇌ H2O + (2E)-Hexenoyl-[acp]  (c0bf)

37. Hexanoyl-[acyl-carrier protein]:malonyl-CoA C-acyltransferase(decarboxylating, oxoacyl- and enoyl-reducing), EC 1.3.1.9, 2.3.1.86
   (2E)-Hexenoyl-[acp] + NADH + H+ → NAD + Hexanoyl-ACP  (c0bf)

38. (3R)-3-Hydroxybutanoyl-[acyl-carrier-protein] hydro-lyase, EC 4.2.1.58
   (R)-3-Hydroxybutanoyl-[acyl-carrier protein] ⇌ H2O + But-2-enoyl-[acyl-carrier protein]  (c0bf)

39. Butyryl-[acyl-carrier protein]:malonyl-CoA C-acyltransferase(decarboxylating, oxoacyl- and enoyl-reducing), EC 1.3.1.9, 2.3.1.86
   But-2-enoyl-[acyl-carrier protein] + NADH + 2 H+ → NAD + Butyryl-ACP  (c0bf)

40. Acyl carrier protein acetyltransferase
   hexadecanoyl-acp + CoA + H+ ⇌ Palmitoyl-CoA + ACP  (c0pr)
   Genes: fig|6666666.670881.peg.695

41. Malonyl CoA acyl carrier protein S malonyltransferase, EC 2.3.1.39, 2.3.1.85, 2.3.1.86
   H+ + Malonyl-CoA + ACP ⇌ CoA + Malonyl-acyl-carrierprotein-  (c0pr)
   Genes: fig|6666666.670881.peg.695

42. butyryl acyl carrier protein malonyl acyl carrier protein C acyltransferase decarboxylating, EC 2.3.1.179, 2.3.1.180, 2.3.1.41
   Butyryl-ACP + Malonyl-acyl-carrierprotein- → 3-Oxohexanoyl-[acp] + CO2 + ACP  (c0pr)
   Genes: (fig|6666666.670881.peg.2679 and fig|6666666.670881.peg.3071) or fig|6666666.670881.peg.759

43. (3R)-3-Hydroxyhexanoyl-[acyl-carrier-protein]:NADP+ oxidoreductase, EC 1.1.1.100, 2.3.1.85, 2.3.1.86
   D-3-Hydroxyhexanoyl-[acp] + NADP ⇌ 3-Oxohexanoyl-[acp] + NADPH  (c0pr)
   Genes: fig|6666666.618173.peg.297

44. acetyl-CoA:[acyl-carrier-protein] S-acetyltransferase, EC 2.3.1.179, 2.3.1.180, 2.3.1.38
   ACP + Acetyl-CoA ⇌ CoA + Acetyl-ACP  (c0pr)
   Genes: fig|6666666.670881.peg.2679 or fig|6666666.670881.peg.3071

45. Acyl acyl carrier protein malonyl acyl carrier protein C acyltransferase decarboxylating, EC 2.3.1.179, 2.3.1.180, 2.3.1.41
   Acetyl-ACP + Malonyl-acyl-carrierprotein- → Acetoacetyl-ACP + CO2 + ACP  (c0pr)
   Genes: (fig|6666666.670881.peg.2679 and fig|6666666.670881.peg.3071) or fig|6666666.670881.peg.759

46. (3R)-3-Hydroxybutanoyl-[acyl-carrier protein]:NADP+ oxidoreductase, EC 1.1.1.100, 2.3.1.85, 2.3.1.86
   (R)-3-Hydroxybutanoyl-[acyl-carrier protein] + NADP ⇌ NADPH + Acetoacetyl-ACP  (c0pr)
   Genes: fig|6666666.618173.peg.297

47. hexanoyl acyl carrier protein malonyl acyl carrier protein C acyltransferase decarboxylating, EC 2.3.1.179, 2.3.1.180, 2.3.1.41
   Hexanoyl-ACP + H+ + Malonyl-acyl-carrierprotein- → 3-oxooctanoyl-acp + CO2 + ACP  (c0pr)
   Genes: (fig|6666666.670881.peg.2679 and fig|6666666.670881.peg.3071) or fig|6666666.670881.peg.759

48. (3R)-3-Hydroxyoctanoyl-[acyl-carrier-protein]:NADP+ oxidoreductase, EC 1.1.1.100, 2.3.1.85, 2.3.1.86
   (R)-3-Hydroxyoctanoyl-[acyl-carrier protein] + NADP ⇌ NADPH + H+ + 3-oxooctanoyl-acp  (c0pr)

49. Decanoyl acyl carrier protein malonyl acyl carrier protein C acyltransferase decarboxylating, EC 2.3.1.179, 2.3.1.180, 2.3.1.41
   Decanoyl-ACP + Malonyl-acyl-carrierprotein- → 3-oxododecanoyl-acp + CO2 + ACP  (c0pr)
   Genes: (fig|6666666.670881.peg.2679 and fig|6666666.670881.peg.3071) or fig|6666666.670881.peg.759

50. (3R)-3-Hydroxydodecanoyl-[acyl-carrier-protein]:NADP+ oxidoreductase, EC 1.1.1.100, 2.3.1.85, 2.3.1.86
   D-3-Hydroxydodecanoyl-[acp] + NADP ⇌ NADPH + 3-oxododecanoyl-acp  (c0pr)

51. dodecanoyl acyl carrier protein malonyl acyl carrier protein C acyltransferase decarboxylating, EC 2.3.1.179, 2.3.1.180, 2.3.1.41
   Dodecanoyl-ACP + Malonyl-acyl-carrierprotein- → 3-oxotetradecanoyl-acp + CO2 + ACP  (c0pr)
   Genes: (fig|6666666.670881.peg.2679 and fig|6666666.670881.peg.3071) or fig|6666666.670881.peg.759

52. 3R 3 Hydroxytetradecanoyl acyl carrier protein NADP plus oxidoreductase, EC 1.1.1.100, 2.3.1.85, 2.3.1.86
   NADPH + 3-oxotetradecanoyl-acp → NADP + HMA  (c0pr)
   Genes: unknown gene

53. (3R)-3-Hydroxypalmitoyl-[acyl-carrier-protein] hydro-lyase, EC 2.3.1.85, 2.3.1.86, 4.2.1.59
   HMA ⇌ (2E)-Tetradecenoyl-[acp] + H2O  (c0pr)

54. Tetradecanoyl-[acyl-carrier protein]:malonyl-CoA C-acyltransferase(decarboxylating, oxoacyl- and enoyl-reducing), EC 1.3.1.9, 2.3.1.86
   NADH + 2 H+ + (2E)-Tetradecenoyl-[acp] → NAD + Myristoyl-ACP  (c0pr)

55. Tetradecanoyl acyl carrier protein malonyl acyl carrier protein C acyltransferase decarboxylating, EC 2.3.1.179, 2.3.1.180, 2.3.1.41
   Myristoyl-ACP + Malonyl-acyl-carrierprotein- → 3-oxohexadecanoyl-acp + CO2 + ACP  (c0pr)
   Genes: (fig|6666666.670881.peg.2679 and fig|6666666.670881.peg.3071) or fig|6666666.670881.peg.759

56. Octanoyl acyl carrier protein malonyl acyl carrier protein C acyltransferase decarboxylating, EC 2.3.1.179, 2.3.1.180, 2.3.1.41
   Octanoyl-ACP + Malonyl-acyl-carrierprotein- → 3-oxodecanoyl-acp + CO2 + ACP  (c0pr)
   Genes: (fig|6666666.670881.peg.3071 and fig|6666666.670881.peg.2679) or fig|6666666.670881.peg.759

57. (3R)-3-Hydroxydecanoyl-[acyl-carrier-protein]:NADP+ oxidoreductase, EC 1.1.1.100, 2.3.1.85, 2.3.1.86
   NADPH + H+ + 3-oxodecanoyl-acp → (R)-3-Hydroxydecanoyl-[acyl-carrier protein] + NADP  (c0pr)

58. (3R)-3-Hydroxybutanoyl-[acyl-carrier-protein] hydro-lyase, EC 2.3.1.85, 2.3.1.86, 4.2.1.58
   (R)-3-Hydroxydecanoyl-[acyl-carrier protein] ⇌ (2E)-Decenoyl-[acp] + H2O + H+  (c0pr)

59. Decanoyl-[acyl-carrier protein]:malonyl-CoA C-acyltransferase(decarboxylating, oxoacyl- and enoyl-reducing), EC 1.3.1.9, 2.3.1.86
   NADH + 2 H+ + (2E)-Decenoyl-[acp] → NAD + Decanoyl-ACP  (c0pr)

60. FabH, EC 2.3.1.180
   Acetyl-CoA + Malonyl-acyl-carrierprotein- → CoA + Acetoacetyl-ACP + CO2  (c0pr)
   Genes: fig|6666666.618173.peg.3071

61. Palmitate:CoA ligase (AMP-forming), EC 6.2.1.3
   Palmitate + ATP + CoA → PPi + AMP + H+ + Palmitoyl-CoA  (c0pr)
   Genes: fig|6666666.670881.peg.2608 or fig|6666666.670881.peg.1371 or fig|6666666.670881.peg.481 or fig|6666666.670881.peg.1372

62. (3R)-3-Hydroxybutanoyl-[acyl-carrier-protein] hydro-lyase, EC 4.2.1.58
   (R)-3-Hydroxybutanoyl-[acyl-carrier protein] ⇌ But-2-enoyl-[acyl-carrier protein] + H2O  (c0pr)
   Genes: fig|6666666.618173.peg.297

63. Butyryl-[acyl-carrier protein]:malonyl-CoA C-acyltransferase(decarboxylating, oxoacyl- and enoyl-reducing and thioester-hydrolysing), EC 1.3.1.10
   NADPH + 2 H+ + But-2-enoyl-[acyl-carrier protein] → Butyryl-ACP + NADP  (c0pr)

64. (3R)-3-Hydroxybutanoyl-[acyl-carrier-protein] hydro-lyase, EC 2.3.1.85, 2.3.1.86, 4.2.1.58
   (2E)-Hexenoyl-[acp] + H2O ⇌ D-3-Hydroxyhexanoyl-[acp]  (c0pr)
   Genes: fig|6666666.618173.peg.729

65. Hexanoyl-[acyl-carrier protein]:oxoacyl- and enoyl-reducing and thioester-hydrolysing), EC 1.3.1.10, 1.3.1.39, 2.3.1.85
   (2E)-Hexenoyl-[acp] + H+ + NADPH → NADP + Hexanoyl-ACP  (c0pr)

66. (3R)-3-Hydroxybutanoyl-[acyl-carrier-protein] hydro-lyase, EC 2.3.1.85, 2.3.1.86, 4.2.1.58
   (R)-3-Hydroxyoctanoyl-[acyl-carrier protein] ⇌ (2E)-Octenoyl-[acp] + H2O  (c0pr)

67. Octanoyl-[acyl-carrier protein]:malonyl-CoA C-acyltransferase(decarboxylating, oxoacyl- and enoyl-reducing), EC 1.3.1.9, 2.3.1.86
   NADH + H+ + (2E)-Octenoyl-[acp] → NAD + Octanoyl-ACP  (c0pr)

68. (3R)-3-Hydroxybutanoyl-[acyl-carrier-protein] hydro-lyase, EC 2.3.1.85, 2.3.1.86, 4.2.1.58
   D-3-Hydroxydodecanoyl-[acp] ⇌ (2E)-Dodecenoyl-[acp] + H2O  (c0pr)

69. Dodecanoyl-[acyl-carrier protein]:malonyl-CoA C-acyltransferase(decarboxylating, oxoacyl- and enoyl-reducing), EC 1.3.1.9, 2.3.1.86
   NADH + 2 H+ + (2E)-Dodecenoyl-[acp] → NAD + Dodecanoyl-ACP  (c0pr)

Genes: fig|6666666.1032887.peg.3210, fig|6666666.1032887.peg.3206, fig|6666666.1032887.peg.3208, fig|6666666.1032887.peg.946, fig|6666666.1032887.peg.417, fig|6666666.1032887.peg.2932, fig|6666666.1032887.peg.2685, fig|6666666.1032887.peg.2211, fig|6666666.1032887.peg.1864, fig|6666666.1032887.peg.3897, fig|6666666.1032887.peg.2332, fig|6666666.670881.peg.2679, fig|6666666.670881.peg.3071, fig|6666666.670881.peg.759, fig|6666666.670881.peg.695, fig|6666666.670881.peg.2608, fig|6666666.670881.peg.1371, fig|6666666.670881.peg.481, fig|6666666.670881.peg.1372, fig|6666666.618173.peg.3071, fig|6666666.618173.peg.297, fig|6666666.618173.peg.729

Subsystem: Fatty acid biosynthesis